Organism: Mus musculus
Category: Metabolic

Description:
A triglyceride (TG, triacylglycerol, TAG, or triacylglyceride) is an ester derived from glycerol and three fatty acids. Triglycerides are the main constituents of body fat in humans and other animals, as well as vegetable fat. They are also present in the blood to enable the bidirectional transference of adipose fat and blood glucose from the liver, and are a major component of human skin oils (Wikipedia). De novo biosynthesis of triglycerides is also known as the phosphatidic acid pathway, and it is mainly associated with the liver and adipose tissue. All membrane-localized enzymes are coloured dark green in the image. First, dihydroxyacetone phosphate (or glycerone phosphate) from glycolysis is used by the cytosolic enzyme glycerol-3-phosphate dehydrogenase [NAD(+)] to synthesize sn-glycerol 3-phosphate. Second, the mitochondrial outer membrane enzyme glycerol-3-phosphate acyltransferase esterifies an acyl-group to the sn-1 position of sn-glycerol 3-phosphate to form 1-acyl-sn-glycerol 3-phosphate (lysophosphatidic acid or LPA). The next three steps are localized to the endoplasmic reticulum membrane. The enzyme 1-acyl-sn-glycerol-3-phosphate acyltransferase converts LPA into phosphatidic acid (1,2-diacyl-sn-glycerol 3-phosphate) by esterifying an acyl-group to the sn-2 position of the glycerol backbone. Next, magnesium-dependent phosphatidate phosphatase catalyzes the conversion of phosphatidic acid into diacylglycerol. Last, the enzyme diacylglycerol O-acyltransferase synthesizes triacylglycerol from diacylglycerol and a fatty acyl-CoA.

Reactions and transport:
1. NADH + Dihydroxyacetone phosphate + Hydrogen Ion => NAD + Glycerol 3-phosphate; catalysed by Glycerol-3-phosphate dehydrogenase [NAD(+)], cytoplasmic (Gpd1)
2. Pentadecanoyl-CoA + Glycerol 3-phosphate => Coenzyme A + LPA(15:0/0:0); catalysed by Glycerol-3-phosphate acyltransferase 1, mitochondrial (Gpam)
3. Transport: LPA(15:0/0:0) [Mitochondrial Outer Membrane] => LPA(15:0/0:0) [Endoplasmic Reticulum Membrane]
4. LPA(15:0/0:0) + Stearidonoyl-CoA => Coenzyme A + PA(15:0/18:4(6Z,9Z,12Z,15Z)); catalysed by 1-acyl-sn-glycerol-3-phosphate acyltransferase beta (Agpat2)
5. Water + PA(15:0/18:4(6Z,9Z,12Z,15Z)) => DG(15:0/18:4(6Z,9Z,12Z,15Z)/0:0) + Phosphate; catalysed by Phosphatidate phosphatase LPIN1 (Lpin1)
6. Nervonoyl-CoA + DG(15:0/18:4(6Z,9Z,12Z,15Z)/0:0) => TG(15:0/18:4(6Z,9Z,12Z,15Z)/24:1(15Z)) + Coenzyme A; catalysed by Diacylglycerol O-acyltransferase 1 (Dgat1)

Linked pathways:
Glycolysis via Dihydroxyacetone phosphate

Proteins:
Diacylglycerol O-acyltransferase 1 (Dgat1, Q9Z2A7); Glycerol-3-phosphate acyltransferase 1, mitochondrial (Gpam, Q61586); Phosphatidate phosphatase LPIN1 (Lpin1, Q91ZP3); 1-acyl-sn-glycerol-3-phosphate acyltransferase beta (Agpat2, Q8K3K7); Glycerol-3-phosphate dehydrogenase [NAD(+)], cytoplasmic (Gpd1, P13707)

Metabolites:
Coenzyme A; DG(15:0/18:4(6Z,9Z,12Z,15Z)/0:0); Dihydroxyacetone phosphate; Glycerol 3-phosphate; Hydrogen Ion; LPA(15:0/0:0); NAD; NADH; Nervonoyl-CoA; PA(15:0/18:4(6Z,9Z,12Z,15Z)); Pentadecanoyl-CoA; Phosphate; Stearidonoyl-CoA; TG(15:0/18:4(6Z,9Z,12Z,15Z)/24:1(15Z)); Water

Pathway: De Novo Triacylglycerol Biosynthesis TG(15:0/18:4(6Z,9Z,12Z,15Z)/24:1(15Z)) (SMP0064968, PW065978)